De Novo Triacylglycerol Biosynthesis TG(15:0/20:4(8Z,11Z,14Z,17Z)/22:5(7Z,10Z,13Z,16Z,19Z)) (SMP0065063, PW066073)

Organism: Mus musculus
Category: Metabolic

Reactions
1. NADH + Dihydroxyacetone phosphate + Hydrogen Ion => NAD + Glycerol 3-phosphate; catalysed by Glycerol-3-phosphate dehydrogenase [NAD(+)], cytoplasmic (Gpd1)
2. Pentadecanoyl-CoA + Glycerol 3-phosphate => Coenzyme A + LPA(15:0/0:0); catalysed by Glycerol-3-phosphate acyltransferase 1, mitochondrial (Gpam)
3. Transport: LPA(15:0/0:0) [Mitochondrial Outer Membrane] => LPA(15:0/0:0) [Endoplasmic Reticulum Membrane]
4. LPA(15:0/0:0) + Eicosatetraenoyl-CoA => Coenzyme A + PA(15:0/20:4(8Z,11Z,14Z,17Z)); catalysed by 1-acyl-sn-glycerol-3-phosphate acyltransferase beta (Agpat2)
5. Water + PA(15:0/20:4(8Z,11Z,14Z,17Z)) => DG(15:0/20:4(8Z,11Z,14Z,17Z)/0:0) + Phosphate; catalysed by Phosphatidate phosphatase LPIN1 (Lpin1)
6. DG(15:0/20:4(8Z,11Z,14Z,17Z)/0:0) + Clupanodonoyl-CoA => Coenzyme A + TG(15:0/20:4(8Z,11Z,14Z,17Z)/22:5(7Z,10Z,13Z,16Z,19Z)); catalysed by Diacylglycerol O-acyltransferase 1 (Dgat1)

Linked pathways
Glycolysis via Dihydroxyacetone phosphate

Proteins
Diacylglycerol O-acyltransferase 1 (Dgat1, Q9Z2A7); Glycerol-3-phosphate acyltransferase 1, mitochondrial (Gpam, Q61586); Phosphatidate phosphatase LPIN1 (Lpin1, Q91ZP3); 1-acyl-sn-glycerol-3-phosphate acyltransferase beta (Agpat2, Q8K3K7); Glycerol-3-phosphate dehydrogenase [NAD(+)], cytoplasmic (Gpd1, P13707)

Metabolites
Clupanodonoyl-CoA; Coenzyme A; DG(15:0/20:4(8Z,11Z,14Z,17Z)/0:0); Dihydroxyacetone phosphate; Eicosatetraenoyl-CoA; Glycerol 3-phosphate; Hydrogen Ion; LPA(15:0/0:0); NAD; NADH; PA(15:0/20:4(8Z,11Z,14Z,17Z)); Pentadecanoyl-CoA; Phosphate; TG(15:0/20:4(8Z,11Z,14Z,17Z)/22:5(7Z,10Z,13Z,16Z,19Z)); Water

Description
A triglyceride (TG, triacylglycerol, TAG, or triacylglyceride) is an ester derived from glycerol and three fatty acids. Triglycerides are the main constituents of body fat in humans and other animals, as well as vegetable fat. They are also present in the blood to enable the bidirectional transference of adipose fat and blood glucose from the liver, and are a major component of human skin oils (Wikipedia). De novo biosynthesis of triglycerides is also known as the phosphatidic acid pathway, and it is mainly associated with the liver and adipose tissue. All membrane-localized enzymes are coloured dark green in the image. First, dihydroxyacetone phosphate (or glycerone phosphate) from glycolysis is used by the cytosolic enzyme glycerol-3-phosphate dehydrogenase [NAD(+)] to synthesize sn-glycerol 3-phosphate. Second, the mitochondrial outer membrane enzyme glycerol-3-phosphate acyltransferase esterifies an acyl-group to the sn-1 position of sn-glycerol 3-phosphate to form 1-acyl-sn-glycerol 3-phosphate (lysophosphatidic acid or LPA). The next three steps are localized to the endoplasmic reticulum membrane. The enzyme 1-acyl-sn-glycerol-3-phosphate acyltransferase converts LPA into phosphatidic acid (1,2-diacyl-sn-glycerol 3-phosphate) by esterifying an acyl-group to the sn-2 position of the glycerol backbone. Next, magnesium-dependent phosphatidate phosphatase catalyzes the conversion of phosphatidic acid into diacylglycerol. Last, the enzyme diacylglycerol O-acyltransferase synthesizes triacylglycerol from diacylglycerol and a fatty acyl-CoA.